Path2Models BMID000000142252: D-Glutamine and D-glutamate metabolism
Organism: Stenotrophomonas maltophilia D457
5 reactions and 7 genes.
The model assigns no subsystems; reactions are grouped by the KEGG pathway of their KEGG reaction, so a group may be only a fragment of its pathway. Arrows are two-way because the pipeline did not curate directions.

1. UDP-N-acetylmuramoyl-L-alanine:D-glutamate ligase(ADP-forming) (MNXR5205_i), EC 6.3.2.9
   H(+) + ADP + phosphate + UDP-N-acetylmuramoyl-L-alanyl-D-glutamate(4-) <=> UDP-N-acetylmuramoyl-L-alaninate(3-) + ATP + D-glutamate  (intracellular)
   Genes: SMD_1091

2. UDP-N-acetylmuramate:L-alanine ligase (ADP-forming) (MNXR55986_i), EC 6.3.2.8
   H(+) + UDP-N-acetylmuramoyl-L-alaninate(3-) + ADP + phosphate <=> ATP + L-alanine zwitterion + UDP-N-acetyl-alpha-D-muramate  (intracellular)
   Genes: SMD_0644

3. L-Glutamine amidohydrolase (MNXR32746_i), EC 1.4.1.13, 1.4.7.1, 3.5.1.2, 3.5.1.38, 4.3.3.6, 6.3.5.4, 6.3.5.5
   H2O + L-glutamine zwitterion <=> NH4(+) + L-glutamate  (intracellular)
   Genes: SMD_0103 or SMD_1410

4. L-glutamate:NAD+ oxidoreductase (deaminating) (MNXR32818_i), EC 1.4.1.2, 1.4.1.3, 1.4.1.4
   H2O + NAD(+) + L-glutamate <=> H(+) + NADH(2-) + NH4(+) + 2-oxoglutarate  (intracellular)
   Genes: SMD_2745 or SMD_0063 or SMD_0064

5. L-Glutamate:NADP+ oxidoreductase (deaminating) (MNXR33333_i), EC 1.4.1.13, 1.4.1.2, 1.4.1.3, 1.4.1.4
   H2O + NADP(+) + L-glutamate <=> H(+) + NH4(+) + 2-oxoglutarate + NADPH  (intracellular)
   Genes: SMD_0063 or SMD_0064 or SMD_2745